Arginine and proline metabolism - Chlamydia trachomatis F/SWFPminus
KEGG pathway ctfw00330
Organism: Chlamydia trachomatis F/SWFPminus (Prokaryotes > Bacteria > Chlamydiota > Chlamydia)
Genes are placed on KEGG's reference pathway by orthology. The organism may not use every step.
Class: Metabolism > Amino acid metabolism

Reactions:
* L-Arginine => Agmatine. L-Arginine <=> Agmatine + CO2 (R00566, EC 4.1.1.19). Catalysed by arginine decarboxylase: SWFP_4011.
* L-erythro-4-Hydroxyglutamate => (4R)-4-Hydroxy-2-oxoglutarate. L-erythro-4-Hydroxyglutamate + 2-Oxoglutarate <=> (4R)-4-Hydroxy-2-oxoglutarate + L-Glutamate (R05052, EC 2.6.1.1). Catalysed by aspartate aminotransferase: aspC (SWFP_6901).
